Model Exported from COBRA Toolbox (emilpaulitz/PCM): MetaCyc:adenosine ribonucleotides de novo biosynthesis
Organism: an organism or community that the file does not name
3 reactions.

reaction | equation | compartment | EC | gene rule | PMID
IMPAL_h: IMP_L-Aspartate ligase | Guanosine triphosphate + Aspartate + Inosine 5-Monophosphate => Orthophosphate + Guanosine diphosphate + 2 H+, proton + adenylo-succinate | chloroplast | 6.3.4.4 | - | -
R01083: N6-(1,2-dicarboxyethyl)AMP AMP-lyase (fumarate-forming) | adenylo-succinate => Adenosine 5-monophosphate + Fumarate | chloroplast | 4.3.2.2 | - | -
R00127: ATP:AMP phosphotransferase | Adenosine 5-triphosphate + Adenosine 5-monophosphate <=> 2 Adenosine 5-diphosphate | chloroplast | 2.7.4.3 | - | -